Chorismate Biosynthesis in Plasmodium falciparum 3D7
Subsystem of pfal_Schizont (Chenmengpin/computational-biology), a genome-scale metabolic model of Plasmodium falciparum 3D7. It holds 8 reactions and 2 genes.

reaction | equation | compartment | EC | gene rule | PMID
3-deoxy-D-arabino-heptulosonate 7-phosphate synthetase | D-Erythrose4-phosphate + H2O + Phosphoenolpyruvate -> 2-Dehydro-3-deoxy-D-arabino-heptonate7-phosphate + Phosphate | cytosol | 2.5.1.54 | - | -
3-dehydroquinate synthase | 2-Dehydro-3-deoxy-D-arabino-heptonate7-phosphate -> 3-Dehydroquinate + Phosphate | cytosol | 4.2.3.4 | - | -
3-dehydroquinate dehydratase | 3-Dehydroquinate <-> 3-Dehydroshikimate + H2O | cytosol | - | - | -
shikimate dehydrogenase | 3-Dehydroshikimate + H+ + Nicotinamideadeninedinucleotidephosphate-reduced <-> Nicotinamideadeninedinucleotidephosphate + Shikimate | cytosol | 1.1.1.25, 1.1.1.282 | - | -
shikimate kinase | ATP + Shikimate -> ADP + H+ + Shikimate5-phosphate | cytosol | 2.7.1.71 | PF3D7_0206300 | -
3-phosphoshikimate 1-carboxyvinyltransferase | Phosphoenolpyruvate + Shikimate5-phosphate <-> 5-O-(1-Carboxyvinyl)-3-phosphoshikimate + Phosphate | cytosol | 2.5.1.19 | PF3D7_0206300 | -
chorismate synthase | 5-O-(1-Carboxyvinyl)-3-phosphoshikimate -> chorismate + Phosphate | cytosol | 4.2.3.5 | PF3D7_0623000 | -
Chorismate pyruvate lyase | chorismate -> 4-Hydroxybenzoate + Pyruvate | cytosol | 4.1.3.40 | - | -